# Phosphatidylcholine Biosynthesis PC(18:0/20:3(5Z,8Z,11Z)) (SMP0014376, PW015247)

Organism: Homo sapiens
Category: Metabolite Pathway / Metabolic

## Summary
Phosphatidylcholines (PC) are a class of phospholipids that incorporate a phosphocholine headgroup into a diacylglycerol backbone. They are the most abundant phospholipid in eukaryotic cell membranes and has both structural and signalling roles. In eukaryotes, there exist two phosphatidylcholine biosynthesis pathways: the Kennedy pathway and the methylation pathway. The Kennedy pathway begins with the direct phosphorylation of free choline into phosphocholine followed by conversion into CDP-choline and subsequently phosphatidylcholine. It is the major synthesis route in animals. The methylation pathway involves the 3 successive methylations of phosphatidylethanolamine to form phosphatidylcholine. The first reaction of the Kennedy pathway involves the cytosol-localized enzyme choline/ethanolamine kinase catalyzing the conversion of choline into phosphocholine. Second, choline-phosphate cytidylyltransferase, localized to the endoplasmic reticulum membrane, catalyzes the conversion of phosphocholine to CDP-choline. Last, choline/ethanolaminephosphotransferase catalyzes phosphatidylcholine biosynthesis from CDP-choline. It requires either magnesium or manganese ions as cofactors. A parallel Kennedy pathway forms phosphatidylethanolamine from ethanolamine - the only difference being a different enzyme, ethanolamine-phosphate cytidylyltransferase, catalyzing the second step. Phosphatidylethanolamine is also synthesized from phosphatidylserine in the mitochondrial membrane by phosphatidylserine decarboxylase. Phosphatidylethanolamine funnels into the methylation pathway in which phosphatidylethanolamine N-methyltransferase (PEMT) then catalyzes three sequential N-methylation steps to convert phosphatidylethanolamine to phosphatidylcholine. PEMT uses S-adenosyl-L-methionine as a methyl donor.

## Proteins
Phosphatidylethanolamine N-methyltransferase (PEMT, Q9UBM1); Phosphatidylserine decarboxylase proenzyme (PISD, Q9UG56); Ethanolamine-phosphate cytidylyltransferase (PCYT2, Q99447); Choline/ethanolaminephosphotransferase 1 (CEPT1, Q9Y6K0); Choline kinase alpha (CHKA, P35790); Choline-phosphate cytidylyltransferase A (PCYT1A, P49585)

## Metabolites
Adenosine diphosphate; Adenosine triphosphate; CDP-Choline; CDP-Ethanolamine; Carbon dioxide; Choline; Cytidine monophosphate; Cytidine triphosphate; DG(18:0/20:3(5Z,8Z,11Z)/0:0); Ethanolamine; Hydrogen Ion; O-Phosphoethanolamine; PC(18:0/20:3(5Z,8Z,11Z)); PE(18:0/20:3(5Z,8Z,11Z)); PE-NMe(18:0/20:3(5Z,8Z,11Z)); PE-NMe2(18:0/20:3(5Z,8Z,11Z)); PS(18:0/20:3(5Z,8Z,11Z)); Phosphorylcholine; Pyrophosphate; S-Adenosylhomocysteine; S-Adenosylmethionine

## Steps
1. PS(18:0/20:3(5Z,8Z,11Z)) => PE(18:0/20:3(5Z,8Z,11Z)) + Carbon dioxide; catalyst: Phosphatidylserine decarboxylase proenzyme (PISD)
2. PE(18:0/20:3(5Z,8Z,11Z)) + S-Adenosylmethionine => S-Adenosylhomocysteine + PE-NMe(18:0/20:3(5Z,8Z,11Z)); catalyst: Phosphatidylethanolamine N-methyltransferase (PEMT)
3. PE-NMe(18:0/20:3(5Z,8Z,11Z)) + S-Adenosylmethionine => S-Adenosylhomocysteine + PE-NMe2(18:0/20:3(5Z,8Z,11Z)); catalyst: Phosphatidylethanolamine N-methyltransferase (PEMT); EC 2.1.1.71
4. PE-NMe2(18:0/20:3(5Z,8Z,11Z)) + S-Adenosylmethionine => S-Adenosylhomocysteine + PC(18:0/20:3(5Z,8Z,11Z)); catalyst: Phosphatidylethanolamine N-methyltransferase (PEMT); EC 2.1.1.71
5. Ethanolamine + Adenosine triphosphate => Adenosine diphosphate + Hydrogen Ion + O-Phosphoethanolamine; catalyst: Choline kinase alpha (CHKA); EC 2.7.1.82
6. Cytidine triphosphate + O-Phosphoethanolamine => CDP-Ethanolamine + Pyrophosphate; catalyst: Ethanolamine-phosphate cytidylyltransferase (PCYT2); EC 2.7.7.14
7. CDP-Ethanolamine + DG(18:0/20:3(5Z,8Z,11Z)/0:0) => Cytidine monophosphate + PE(18:0/20:3(5Z,8Z,11Z)); catalyst: Choline/ethanolaminephosphotransferase 1 (CEPT1)
8. Choline + Adenosine triphosphate => Adenosine diphosphate + Phosphorylcholine; catalyst: Choline kinase alpha (CHKA)
9. Cytidine triphosphate + Phosphorylcholine => CDP-Choline + Pyrophosphate; catalyst: Choline-phosphate cytidylyltransferase A (PCYT1A); EC 2.7.7.15
10. DG(18:0/20:3(5Z,8Z,11Z)/0:0) + CDP-Choline => Cytidine monophosphate + Hydrogen Ion + PC(18:0/20:3(5Z,8Z,11Z)); catalyst: Choline/ethanolaminephosphotransferase 1 (CEPT1)

## References
PMID 19915674, PMID 22791820, PMID 10893425, PMID 24387990, PMID 24387991, PMID 7918629, PMID 9083101, PMID 14702039